iLME620 (saranicolesousa/Project), a genome-scale metabolic model of an organism or community that the file does not name: subsystems with one or two reactions

Citrate cycle
- NADP+ + Isocitrate => NADPH + CO2 + 2-Oxoglutarate in the unknownCompartment1. isocitrate dehydrogenase (NADP) (EC 1.1.1.42), no gene assigned.
- CoA + NAD+ + 2-Oxoglutarate <=> NADH + CO2 + Succinyl-CoA in the unknownCompartment1. 2-Oxoglutarate dehydrogenase complex (EC 1.8.1.4), no gene assigned.

4-aminobutyrate degradation
- 2-Oxoglutarate + 4-Aminobutanoate => Succinic semialdehyde + L-Glutamate in the unknownCompartment1. 4-aminobutanoate:2-oxoglutarate aminotransferase (EC 2.6.1.19), no gene assigned.
- H2O + NADP+ + Succinic semialdehyde => 2 H+ + NADPH + Succinate in the unknownCompartment1. succinate-semialdehyde dehydrogenase (NADP) (EC 1.2.1.79), no gene assigned.

Arginine and Proline Metabolism
- 2 H+ + NADPH + 1-Pyrroline-5-carboxylate => NADP+ + L-Proline in the unknownCompartment1. pyrroline-5-carboxylate reductase (EC 1.5.1.2), no gene assigned.

Acetoin degradation
- CoA + NAD+ + (R)-Acetoin => H+ + NADH + Acetaldehyde + Acetyl-CoA in the unknownCompartment1. acetoin dehydrogenase complex, E1 component, beta subunit (EC 2.3.1.190), no gene assigned.

Malolactic fermentation
- H+ + L-Malate => D-Lactate + CO2 in the unknownCompartment1. Malolactic reaction, no gene assigned. Closed in the default model.

Benzoate degradation
- H+ + 3-carboxy-cis,cis-muconate <=> 4-Carboxymuconolactone in the unknownCompartment1. 3-carboxy-cis,cis-muconate cycloisomerase (EC 5.5.1.2), no gene assigned.
- H+ + 4-Carboxymuconolactone => CO2 + 5-Oxo-4,5-dihydrofuran-2-acetate in the unknownCompartment1. 4-carboxymuconolactone decarboxylase (EC 4.1.1.44), no gene assigned.

D-Alanine metabolism
- L-Alanine => D-Alanine in the unknownCompartment1. alanine racemase (EC 5.1.1.1), no gene assigned.
- ATP + 2 D-Alanine => ADP + H+ + Phosphate + D-Alanyl-D-alanine in the unknownCompartment1. D-alanine-D-alanine ligase (reversible) (EC 6.3.2.4), no gene assigned.

Ethanol degradation
- ATP + CoA + Acetate => Diphosphate + Acetyl-CoA + AMP in the unknownCompartment1. acetate CoA ligase (EC 6.2.1.1), no gene assigned.

Amino Acid Metabolism
- 2-Oxoglutarate + L-Tyrosine <=> 3-(4-Hydroxyphenyl)pyruvate + L-Glutamate in the unknownCompartment1. aspartate transaminase (EC 2.6.1.1, 2.6.1.5, 2.6.1.57), no gene assigned.
- 2-Oxoglutarate + L-Phenylalanine <=> L-Glutamate + Phenylpyruvic acid in the unknownCompartment1. aspartate transaminase, no gene assigned.